A KEGG organism pathway
Organism: Escherichia sp. F1 (Prokaryotes > Bacteria > Enterobacteria > Escherichia)
The steps and any description are KEGG's general ones. This genome's genes are matched to them by orthology.
Only part of this genome's gene assignments is listed here.

Reaction sequence 1 (genes listed for only part of it)
Step 1: L-Glutamate => 4-Aminobutanoate. Reaction R00261.
Step 2: 4-Aminobutanoate <=> Succinate semialdehyde. 4-Aminobutanoate + 2-Oxoglutarate <=> Succinate semialdehyde + L-Glutamate (R01648, EC 2.6.1.19). Catalysed by 4-aminobutyrate aminotransferase: puuE (ACK8NJ_12870); 4-aminobutyrate aminotransferase / (S)-3-amino-2-methylpropionate transaminase / 5-aminovalerate transaminase: gabT (ACK8NJ_05655).
Step 3: Succinate semialdehyde => Succinate. Succinate semialdehyde + NAD+ + H2O <=> Succinate + NADH + H+ (R00713, EC 1.2.1.16, 1.2.1.24). Catalysed by succinate-semialdehyde dehydrogenase / glutarate-semialdehyde dehydrogenase: gabD (ACK8NJ_05660); succinate-semialdehyde dehydrogenase: sad (ACK8NJ_11530). Alternatively: Succinate semialdehyde + NADP+ + H2O <=> Succinate + NADPH + H+ (R00714, EC 1.2.1.16, 1.2.1.79). Catalysed by succinate-semialdehyde dehydrogenase / glutarate-semialdehyde dehydrogenase: gabD; succinate-semialdehyde dehydrogenase: sad.

Further reactions
Succinate <=> Fumarate. Quinone + Succinate <=> Hydroquinone + Fumarate (R02164, EC 1.3.5.1). Catalysed by succinate dehydrogenase flavoprotein subunit: sdhA (ACK8NJ_16325); succinate dehydrogenase iron-sulfur subunit: sdhB (ACK8NJ_16320); succinate dehydrogenase cytochrome b subunit: sdhC (ACK8NJ_16335); succinate dehydrogenase membrane anchor subunit: sdhD (ACK8NJ_16330); succinate dehydrogenase flavoprotein subunit: frdA (ACK8NJ_21060); succinate dehydrogenase iron-sulfur subunit: frdB (ACK8NJ_21065); succinate dehydrogenase subunit C: frdC (ACK8NJ_21070); succinate dehydrogenase subunit D: frdD (ACK8NJ_21075).
(R)-Malate <=> Pyruvate. (R)-Malate + NAD+ <=> Pyruvate + CO2 + NADH + H+ (R00215, EC 1.1.1.83). Catalysed by tartrate dehydrogenase/decarboxylase / D-malate dehydrogenase: dmlA (ACK8NJ_10215).
Pyruvate => Acetyl-CoA. Acetyl-CoA + Formate <=> CoA + Pyruvate (R00212, EC 2.3.1.54). Catalysed by formate C-acetyltransferase: tdcE (ACK8NJ_03010), pflB (ACK8NJ_15360).
Pyruvate => (S)-2-Acetolactate. (S)-2-Acetolactate + CO2 <=> 2 Pyruvate (R00226, EC 2.2.1.6). Catalysed by acetolactate synthase I/II/III large subunit: ilvB (ACK8NJ_00165), ilvI (ACK8NJ_19465), ilvG (ACK8NJ_23455); acetolactate synthase I/III small subunit: ilvN (ACK8NJ_00170), ilvN (ACK8NJ_19460); acetolactate synthase II small subunit: ilvM (ACK8NJ_23450).
Pyruvate => Acetyl-CoA. 2 Reduced ferredoxin + Acetyl-CoA + CO2 + 2 H+ <=> 2 Oxidized ferredoxin + Pyruvate + CoA (R01196, EC 1.2.7.1). Catalysed by pyruvate-ferredoxin/flavodoxin oxidoreductase: nifJ (ACK8NJ_12280).
Butanal => Butanoyl-CoA. Butanal + CoA + NAD+ <=> Butanoyl-CoA + NADH + H+ (R01172, EC 1.2.1.10). Catalysed by acetaldehyde dehydrogenase / alcohol dehydrogenase: adhE (ACK8NJ_13260); acetaldehyde dehydrogenase: mhpF (ACK8NJ_17990).
Crotonoyl-CoA <=> (S)-3-Hydroxybutanoyl-CoA. (S)-3-Hydroxybutanoyl-CoA <=> Crotonoyl-CoA + H2O (R03026, EC 4.2.1.17). Catalysed by 3-hydroxyacyl-CoA dehydrogenase / enoyl-CoA hydratase / 3-hydroxybutyryl-CoA epimerase: fadJ (ACK8NJ_07065); 3-hydroxyacyl-CoA dehydrogenase / enoyl-CoA hydratase / 3-hydroxybutyryl-CoA epimerase / enoyl-CoA isomerase: fadB (ACK8NJ_23065).
(S)-3-Hydroxybutanoyl-CoA <=> Acetoacetyl-CoA. (S)-3-Hydroxybutanoyl-CoA + NAD+ <=> Acetoacetyl-CoA + NADH + H+ (R01975, EC 1.1.1.35). Catalysed by 3-hydroxyacyl-CoA dehydrogenase / enoyl-CoA hydratase / 3-hydroxybutyryl-CoA epimerase: fadJ; 3-hydroxyacyl-CoA dehydrogenase / enoyl-CoA hydratase / 3-hydroxybutyryl-CoA epimerase / enoyl-CoA isomerase: fadB.
(S)-3-Hydroxybutanoyl-CoA <=> (R)-3-Hydroxybutanoyl-CoA (R03276, EC 5.1.2.3). Catalysed by 3-hydroxyacyl-CoA dehydrogenase / enoyl-CoA hydratase / 3-hydroxybutyryl-CoA epimerase: fadJ; 3-hydroxyacyl-CoA dehydrogenase / enoyl-CoA hydratase / 3-hydroxybutyryl-CoA epimerase / enoyl-CoA isomerase: fadB.
4-Hydroxybutanoic acid <=> Succinate semialdehyde. 4-Hydroxybutanoic acid + NAD+ <=> Succinate semialdehyde + NADH + H+ (R01644, EC 1.1.1.61). Catalysed by 4-hydroxybutyrate dehydrogenase / sulfolactaldehyde 3-reductase: yihU (ACK8NJ_22905).

The pathway described above: Butanoate metabolism - Escherichia sp. F1
KEGG pathway esf00650
Class: Metabolism > Carbohydrate metabolism
